One subsystem of Model Exported from COBRA Toolbox (hongzhonglu/yeast_GEM_multi_omics_analysis), a genome-scale metabolic model of Saccharomyces cerevisiae S288C: 188 reactions (part 2 of 2).

reaction | equation | compartment | EC | gene rule | PMID
triglyceride (1-18:1, 2-18:1, 3-18:0) [endoplasmic reticulum membrane] SLIME rxn | triglyceride (1-18:1, 2-18:1, 3-18:0) → 0.887465 triglyceride backbone + 0.284483 C18:0 chain + 0.564934 C18:1 chain | cytoplasm | - | - | -
triglyceride (1-16:0, 2-16:1, 3-18:1) [endoplasmic reticulum membrane] SLIME rxn | triglyceride (1-16:0, 2-16:1, 3-18:1) → 0.831358 triglyceride backbone + 0.256429 C16:0 chain + 0.254413 C16:1 chain + 0.282467 C18:1 chain | cytoplasm | - | - | -
triglyceride (1-16:0, 2-18:1, 3-18:1) [endoplasmic reticulum membrane] SLIME rxn | triglyceride (1-16:0, 2-18:1, 3-18:1) → 0.859411 triglyceride backbone + 0.256429 C16:0 chain + 0.564934 C18:1 chain | cytoplasm | - | - | -
triglyceride (1-16:1, 2-16:1, 3-18:1) [endoplasmic reticulum membrane] SLIME rxn | triglyceride (1-16:1, 2-16:1, 3-18:1) → 0.829342 triglyceride backbone + 0.508826 C16:1 chain + 0.282467 C18:1 chain | cytoplasm | - | - | -
triglyceride (1-16:1, 2-18:1, 3-18:1) [endoplasmic reticulum membrane] SLIME rxn | triglyceride (1-16:1, 2-18:1, 3-18:1) → 0.857395 triglyceride backbone + 0.254413 C16:1 chain + 0.564934 C18:1 chain | cytoplasm | - | - | -
triglyceride (1-18:0, 2-16:1, 3-18:1) [endoplasmic reticulum membrane] SLIME rxn | triglyceride (1-18:0, 2-16:1, 3-18:1) → 0.859411 triglyceride backbone + 0.254413 C16:1 chain + 0.284483 C18:0 chain + 0.282467 C18:1 chain | cytoplasm | - | - | -
triglyceride (1-18:0, 2-18:1, 3-18:1) [endoplasmic reticulum membrane] SLIME rxn | triglyceride (1-18:0, 2-18:1, 3-18:1) → 0.887465 triglyceride backbone + 0.284483 C18:0 chain + 0.564934 C18:1 chain | cytoplasm | - | - | -
triglyceride (1-18:1, 2-16:1, 3-18:1) [endoplasmic reticulum membrane] SLIME rxn | triglyceride (1-18:1, 2-16:1, 3-18:1) → 0.857395 triglyceride backbone + 0.254413 C16:1 chain + 0.564934 C18:1 chain | cytoplasm | - | - | -
triglyceride (1-18:1, 2-18:1, 3-18:1) [endoplasmic reticulum membrane] SLIME rxn | triglyceride (1-18:1, 2-18:1, 3-18:1) → 0.885449 triglyceride backbone + 0.8474 C18:1 chain | cytoplasm | - | - | -
ceramide-1 (C24) [Golgi] SLIME rxn | ceramide-1 (C24) → 0.652142 ceramide backbone + 0.284483 C18:0 chain + 0.368644 C24:0 chain | cytoplasm | - | - | -
ceramide-1 (C26) [Golgi] SLIME rxn | ceramide-1 (C26) → 0.680196 ceramide backbone + 0.284483 C18:0 chain + 0.396698 C26:0 chain | cytoplasm | - | - | -
ceramide-2 (C24) [Golgi] SLIME rxn | ceramide-2 (C24) → 0.668141 ceramide backbone + 0.284483 C18:0 chain + 0.368644 C24:0 chain | cytoplasm | - | - | -
ceramide-2 (C26) [Golgi] SLIME rxn | ceramide-2 (C26) → 0.696195 ceramide backbone + 0.284483 C18:0 chain + 0.396698 C26:0 chain | cytoplasm | - | - | -
ceramide-2' (C24) [Golgi] SLIME rxn | ceramide-2' (C24) → 0.668141 ceramide backbone + 0.284483 C18:0 chain + 0.368644 C24:0 chain | cytoplasm | - | - | -
ceramide-2' (C26) [Golgi] SLIME rxn | ceramide-2' (C26) → 0.696195 ceramide backbone + 0.284483 C18:0 chain + 0.396698 C26:0 chain | cytoplasm | - | - | -
ceramide-3 (C24) [Golgi] SLIME rxn | ceramide-3 (C24) → 0.684141 ceramide backbone + 0.284483 C18:0 chain + 0.368644 C24:0 chain | cytoplasm | - | - | -
ceramide-3 (C26) [Golgi] SLIME rxn | ceramide-3 (C26) → 0.712194 ceramide backbone + 0.284483 C18:0 chain + 0.396698 C26:0 chain | cytoplasm | - | - | -
ceramide-4 (C24) [Golgi] SLIME rxn | ceramide-4 (C24) → 0.70014 ceramide backbone + 0.284483 C18:0 chain + 0.368644 C24:0 chain | cytoplasm | - | - | -
ceramide-4 (C26) [Golgi] SLIME rxn | ceramide-4 (C26) → 0.728194 ceramide backbone + 0.284483 C18:0 chain + 0.396698 C26:0 chain | cytoplasm | - | - | -
phytosphingosine [endoplasmic reticulum] SLIME rxn | phytosphingosine → 0.317513 long-chain base backbone + 0.284483 C18:0 chain | cytoplasm | - | - | -
phytosphingosine 1-phosphate [endoplasmic reticulum] SLIME rxn | phytosphingosine 1-phosphate → 0.397493 long-chain base phosphate backbone + 0.284483 C18:0 chain | cytoplasm | - | - | -
sphinganine [endoplasmic reticulum] SLIME rxn | sphinganine → 0.302521 long-chain base backbone + 0.284483 C18:0 chain | cytoplasm | - | - | -
sphinganine 1-phosphate [endoplasmic reticulum] SLIME rxn | sphinganine 1-phosphate → 0.380485 long-chain base phosphate backbone + 0.284483 C18:0 chain | cytoplasm | - | - | -
phosphatidate (1-16:0, 2-16:1) [endoplasmic reticulum membrane] SLIME rxn | phosphatidate (1-16:0, 2-16:1) → 0.64487 phosphatidate backbone + 0.256429 C16:0 chain + 0.254413 C16:1 chain | cytoplasm | - | - | -
phosphatidate (1-16:0, 2-18:1) [endoplasmic reticulum membrane] SLIME rxn | phosphatidate (1-16:0, 2-18:1) → 0.67494 phosphatidate backbone + 0.256429 C16:0 chain + 0.282467 C18:1 chain | cytoplasm | - | - | -
phosphatidate (1-16:1, 2-16:1) [endoplasmic reticulum membrane] SLIME rxn | phosphatidate (1-16:1, 2-16:1) → 0.64487 phosphatidate backbone + 0.508826 C16:1 chain | cytoplasm | - | - | -
phosphatidate (1-16:1, 2-18:1) [endoplasmic reticulum membrane] SLIME rxn | phosphatidate (1-16:1, 2-18:1) → 0.672924 phosphatidate backbone + 0.254413 C16:1 chain + 0.282467 C18:1 chain | cytoplasm | - | - | -
phosphatidate (1-18:0, 2-16:1) [endoplasmic reticulum membrane] SLIME rxn | phosphatidate (1-18:0, 2-16:1) → 0.67494 phosphatidate backbone + 0.254413 C16:1 chain + 0.284483 C18:0 chain | cytoplasm | - | - | -
phosphatidate (1-18:0, 2-18:1) [endoplasmic reticulum membrane] SLIME rxn | phosphatidate (1-18:0, 2-18:1) → 0.702993 phosphatidate backbone + 0.284483 C18:0 chain + 0.282467 C18:1 chain | cytoplasm | - | - | -
phosphatidate (1-18:1, 2-16:1) [endoplasmic reticulum membrane] SLIME rxn | phosphatidate (1-18:1, 2-16:1) → 0.672924 phosphatidate backbone + 0.254413 C16:1 chain + 0.282467 C18:1 chain | cytoplasm | - | - | -
phosphatidate (1-18:1, 2-18:1) [endoplasmic reticulum membrane] SLIME rxn | phosphatidate (1-18:1, 2-18:1) → 0.700978 phosphatidate backbone + 0.564934 C18:1 chain | cytoplasm | - | - | -
diglyceride (1-16:0, 2-16:1) [endoplasmic reticulum membrane] SLIME rxn | diglyceride (1-16:0, 2-16:1) → 0.568922 diglyceride backbone + 0.256429 C16:0 chain + 0.254413 C16:1 chain | cytoplasm | - | - | -
diglyceride (1-16:0, 2-18:1) [endoplasmic reticulum membrane] SLIME rxn | diglyceride (1-16:0, 2-18:1) → 0.59496 diglyceride backbone + 0.256429 C16:0 chain + 0.282467 C18:1 chain | cytoplasm | - | - | -
diglyceride (1-16:1, 2-16:1) [endoplasmic reticulum membrane] SLIME rxn | diglyceride (1-16:1, 2-16:1) → 0.56489 diglyceride backbone + 0.508826 C16:1 chain | cytoplasm | - | - | -
diglyceride (1-16:1, 2-18:1) [endoplasmic reticulum membrane] SLIME rxn | diglyceride (1-16:1, 2-18:1) → 0.592944 diglyceride backbone + 0.254413 C16:1 chain + 0.282467 C18:1 chain | cytoplasm | - | - | -
diglyceride (1-18:0, 2-16:1) [endoplasmic reticulum membrane] SLIME rxn | diglyceride (1-18:0, 2-16:1) → 0.59496 diglyceride backbone + 0.254413 C16:1 chain + 0.284483 C18:0 chain | cytoplasm | - | - | -
diglyceride (1-18:0, 2-18:1) [endoplasmic reticulum membrane] SLIME rxn | diglyceride (1-18:0, 2-18:1) → 0.623014 diglyceride backbone + 0.284483 C18:0 chain + 0.282467 C18:1 chain | cytoplasm | - | - | -
diglyceride (1-18:1, 2-16:1) [endoplasmic reticulum membrane] SLIME rxn | diglyceride (1-18:1, 2-16:1) → 0.592944 diglyceride backbone + 0.254413 C16:1 chain + 0.282467 C18:1 chain | cytoplasm | - | - | -
diglyceride (1-18:1, 2-18:1) [endoplasmic reticulum membrane] SLIME rxn | diglyceride (1-18:1, 2-18:1) → 0.620998 diglyceride backbone + 0.564934 C18:1 chain | cytoplasm | - | - | -
sn-2-acyl-1-lysophosphatidylinositol (16:1) [endoplasmic reticulum membrane] SLIME rxn | sn-2-acyl-1-lysophosphatidylinositol (16:1) → 0.564567 sn-2-acyl-1-lysophosphatidylinositol backbone + 0.254413 C16:1 chain | cytoplasm | - | - | -
sn-2-acyl-1-lysophosphatidylinositol (18:1) [endoplasmic reticulum membrane] SLIME rxn | sn-2-acyl-1-lysophosphatidylinositol (18:1) → 0.592621 sn-2-acyl-1-lysophosphatidylinositol backbone + 0.282467 C18:1 chain | cytoplasm | - | - | -
phosphatidylglycerol (1-16:0, 2-16:1) [mitochondrial membrane] SLIME rxn | phosphatidylglycerol (1-16:0, 2-16:1) → 0.720965 phosphatidylglycerol backbone + 0.256429 C16:0 chain + 0.254413 C16:1 chain | cytoplasm | - | - | -
phosphatidylglycerol (1-16:1, 2-16:1) [mitochondrial membrane] SLIME rxn | phosphatidylglycerol (1-16:1, 2-16:1) → 0.71895 phosphatidylglycerol backbone + 0.508826 C16:1 chain | cytoplasm | - | - | -
phosphatidylglycerol (1-18:0, 2-16:1) [mitochondrial membrane] SLIME rxn | phosphatidylglycerol (1-18:0, 2-16:1) → 0.749019 phosphatidylglycerol backbone + 0.254413 C16:1 chain + 0.284483 C18:0 chain | cytoplasm | - | - | -
phosphatidylglycerol (1-18:1, 2-16:1) [mitochondrial membrane] SLIME rxn | phosphatidylglycerol (1-18:1, 2-16:1) → 0.747003 phosphatidylglycerol backbone + 0.254413 C16:1 chain + 0.282467 C18:1 chain | cytoplasm | - | - | -
phosphatidylglycerol (1-16:0, 2-18:1) [mitochondrial membrane] SLIME rxn | phosphatidylglycerol (1-16:0, 2-18:1) → 0.749019 phosphatidylglycerol backbone + 0.256429 C16:0 chain + 0.282467 C18:1 chain | cytoplasm | - | - | -
phosphatidylglycerol (1-16:1, 2-18:1) [mitochondrial membrane] SLIME rxn | phosphatidylglycerol (1-16:1, 2-18:1) → 0.747003 phosphatidylglycerol backbone + 0.254413 C16:1 chain + 0.282467 C18:1 chain | cytoplasm | - | - | -
cardiolipin (1-16:0, 2-16:1, 3-16:0, 4-16:1) [mitochondrial membrane] SLIME rxn | cardiolipin (1-16:0, 2-16:1, 3-16:0, 4-16:1) → 1.35185 cardiolipin backbone + 0.512858 C16:0 chain + 0.508826 C16:1 chain | cytoplasm | - | - | -
cardiolipin (1-16:0, 2-16:1, 3-16:1, 4-16:1) [mitochondrial membrane] SLIME rxn | cardiolipin (1-16:0, 2-16:1, 3-16:1, 4-16:1) → 1.34782 cardiolipin backbone + 0.256429 C16:0 chain + 0.763239 C16:1 chain | cytoplasm | - | - | -
cardiolipin (1-16:0, 2-16:1, 3-18:0, 4-16:1) [mitochondrial membrane] SLIME rxn | cardiolipin (1-16:0, 2-16:1, 3-18:0, 4-16:1) → 1.37991 cardiolipin backbone + 0.256429 C16:0 chain + 0.508826 C16:1 chain + 0.284483 C18:0 chain | cytoplasm | - | - | -
cardiolipin (1-16:0, 2-16:1, 3-18:1, 4-16:1) [mitochondrial membrane] SLIME rxn | cardiolipin (1-16:0, 2-16:1, 3-18:1, 4-16:1) → 1.37587 cardiolipin backbone + 0.256429 C16:0 chain + 0.508826 C16:1 chain + 0.282467 C18:1 chain | cytoplasm | - | - | -
cardiolipin (1-16:0, 2-16:1, 3-16:0, 4-18:1) [mitochondrial membrane] SLIME rxn | cardiolipin (1-16:0, 2-16:1, 3-16:0, 4-18:1) → 1.37991 cardiolipin backbone + 0.512858 C16:0 chain + 0.254413 C16:1 chain + 0.282467 C18:1 chain | cytoplasm | - | - | -
cardiolipin (1-16:0, 2-16:1, 3-16:1, 4-18:1) [mitochondrial membrane] SLIME rxn | cardiolipin (1-16:0, 2-16:1, 3-16:1, 4-18:1) → 1.37587 cardiolipin backbone + 0.256429 C16:0 chain + 0.508826 C16:1 chain + 0.282467 C18:1 chain | cytoplasm | - | - | -
cardiolipin (1-16:1, 2-16:1, 3-16:0, 4-16:1) [mitochondrial membrane] SLIME rxn | cardiolipin (1-16:1, 2-16:1, 3-16:0, 4-16:1) → 1.34984 cardiolipin backbone + 0.256429 C16:0 chain + 0.763239 C16:1 chain | cytoplasm | - | - | -
cardiolipin (1-16:1, 2-16:1, 3-16:1, 4-16:1) [mitochondrial membrane] SLIME rxn | cardiolipin (1-16:1, 2-16:1, 3-16:1, 4-16:1) → 1.3458 cardiolipin backbone + 1.01765 C16:1 chain | cytoplasm | - | - | -
cardiolipin (1-16:1, 2-16:1, 3-18:0, 4-16:1) [mitochondrial membrane] SLIME rxn | cardiolipin (1-16:1, 2-16:1, 3-18:0, 4-16:1) → 1.37789 cardiolipin backbone + 0.763239 C16:1 chain + 0.284483 C18:0 chain | cytoplasm | - | - | -
cardiolipin (1-16:1, 2-16:1, 3-18:1, 4-16:1) [mitochondrial membrane] SLIME rxn | cardiolipin (1-16:1, 2-16:1, 3-18:1, 4-16:1) → 1.37386 cardiolipin backbone + 0.763239 C16:1 chain + 0.282467 C18:1 chain | cytoplasm | - | - | -
cardiolipin (1-16:1, 2-16:1, 3-16:0, 4-18:1) [mitochondrial membrane] SLIME rxn | cardiolipin (1-16:1, 2-16:1, 3-16:0, 4-18:1) → 1.37789 cardiolipin backbone + 0.256429 C16:0 chain + 0.508826 C16:1 chain + 0.282467 C18:1 chain | cytoplasm | - | - | -
cardiolipin (1-16:1, 2-16:1, 3-16:1, 4-18:1) [mitochondrial membrane] SLIME rxn | cardiolipin (1-16:1, 2-16:1, 3-16:1, 4-18:1) → 1.37386 cardiolipin backbone + 0.763239 C16:1 chain + 0.282467 C18:1 chain | cytoplasm | - | - | -
cardiolipin (1-18:0, 2-16:1, 3-16:0, 4-16:1) [mitochondrial membrane] SLIME rxn | cardiolipin (1-18:0, 2-16:1, 3-16:0, 4-16:1) → 1.37991 cardiolipin backbone + 0.256429 C16:0 chain + 0.508826 C16:1 chain + 0.284483 C18:0 chain | cytoplasm | - | - | -
cardiolipin (1-18:0, 2-16:1, 3-16:1, 4-16:1) [mitochondrial membrane] SLIME rxn | cardiolipin (1-18:0, 2-16:1, 3-16:1, 4-16:1) → 1.37587 cardiolipin backbone + 0.763239 C16:1 chain + 0.284483 C18:0 chain | cytoplasm | - | - | -
cardiolipin (1-18:0, 2-16:1, 3-18:0, 4-16:1) [mitochondrial membrane] SLIME rxn | cardiolipin (1-18:0, 2-16:1, 3-18:0, 4-16:1) → 1.40796 cardiolipin backbone + 0.508826 C16:1 chain + 0.568965 C18:0 chain | cytoplasm | - | - | -
cardiolipin (1-18:0, 2-16:1, 3-18:1, 4-16:1) [mitochondrial membrane] SLIME rxn | cardiolipin (1-18:0, 2-16:1, 3-18:1, 4-16:1) → 1.40393 cardiolipin backbone + 0.508826 C16:1 chain + 0.284483 C18:0 chain + 0.282467 C18:1 chain | cytoplasm | - | - | -
cardiolipin (1-18:0, 2-16:1, 3-16:0, 4-18:1) [mitochondrial membrane] SLIME rxn | cardiolipin (1-18:0, 2-16:1, 3-16:0, 4-18:1) → 1.40796 cardiolipin backbone + 0.256429 C16:0 chain + 0.254413 C16:1 chain + 0.284483 C18:0 chain + 0.282467 C18:1 chain | cytoplasm | - | - | -
cardiolipin (1-18:0, 2-16:1, 3-16:1, 4-18:1) [mitochondrial membrane] SLIME rxn | cardiolipin (1-18:0, 2-16:1, 3-16:1, 4-18:1) → 1.40393 cardiolipin backbone + 0.508826 C16:1 chain + 0.284483 C18:0 chain + 0.282467 C18:1 chain | cytoplasm | - | - | -
cardiolipin (1-18:1, 2-16:1, 3-16:0, 4-16:1) [mitochondrial membrane] SLIME rxn | cardiolipin (1-18:1, 2-16:1, 3-16:0, 4-16:1) → 1.37789 cardiolipin backbone + 0.256429 C16:0 chain + 0.508826 C16:1 chain + 0.282467 C18:1 chain | cytoplasm | - | - | -
cardiolipin (1-18:1, 2-16:1, 3-16:1, 4-16:1) [mitochondrial membrane] SLIME rxn | cardiolipin (1-18:1, 2-16:1, 3-16:1, 4-16:1) → 1.37386 cardiolipin backbone + 0.763239 C16:1 chain + 0.282467 C18:1 chain | cytoplasm | - | - | -
cardiolipin (1-18:1, 2-16:1, 3-18:0, 4-16:1) [mitochondrial membrane] SLIME rxn | cardiolipin (1-18:1, 2-16:1, 3-18:0, 4-16:1) → 1.40594 cardiolipin backbone + 0.508826 C16:1 chain + 0.284483 C18:0 chain + 0.282467 C18:1 chain | cytoplasm | - | - | -
cardiolipin (1-18:1, 2-16:1, 3-18:1, 4-16:1) [mitochondrial membrane] SLIME rxn | cardiolipin (1-18:1, 2-16:1, 3-18:1, 4-16:1) → 1.40191 cardiolipin backbone + 0.508826 C16:1 chain + 0.564934 C18:1 chain | cytoplasm | - | - | -
cardiolipin (1-18:1, 2-16:1, 3-16:0, 4-18:1) [mitochondrial membrane] SLIME rxn | cardiolipin (1-18:1, 2-16:1, 3-16:0, 4-18:1) → 1.40594 cardiolipin backbone + 0.256429 C16:0 chain + 0.254413 C16:1 chain + 0.564934 C18:1 chain | cytoplasm | - | - | -
cardiolipin (1-18:1, 2-16:1, 3-16:1, 4-18:1) [mitochondrial membrane] SLIME rxn | cardiolipin (1-18:1, 2-16:1, 3-16:1, 4-18:1) → 1.40191 cardiolipin backbone + 0.508826 C16:1 chain + 0.564934 C18:1 chain | cytoplasm | - | - | -
cardiolipin (1-16:0, 2-18:1, 3-16:0, 4-16:1) [mitochondrial membrane] SLIME rxn | cardiolipin (1-16:0, 2-18:1, 3-16:0, 4-16:1) → 1.37991 cardiolipin backbone + 0.512858 C16:0 chain + 0.254413 C16:1 chain + 0.282467 C18:1 chain | cytoplasm | - | - | -
cardiolipin (1-16:0, 2-18:1, 3-16:1, 4-16:1) [mitochondrial membrane] SLIME rxn | cardiolipin (1-16:0, 2-18:1, 3-16:1, 4-16:1) → 1.37587 cardiolipin backbone + 0.256429 C16:0 chain + 0.508826 C16:1 chain + 0.282467 C18:1 chain | cytoplasm | - | - | -
cardiolipin (1-16:0, 2-18:1, 3-18:0, 4-16:1) [mitochondrial membrane] SLIME rxn | cardiolipin (1-16:0, 2-18:1, 3-18:0, 4-16:1) → 1.40796 cardiolipin backbone + 0.256429 C16:0 chain + 0.254413 C16:1 chain + 0.284483 C18:0 chain + 0.282467 C18:1 chain | cytoplasm | - | - | -
cardiolipin (1-16:0, 2-18:1, 3-18:1, 4-16:1) [mitochondrial membrane] SLIME rxn | cardiolipin (1-16:0, 2-18:1, 3-18:1, 4-16:1) → 1.40393 cardiolipin backbone + 0.256429 C16:0 chain + 0.254413 C16:1 chain + 0.564934 C18:1 chain | cytoplasm | - | - | -
cardiolipin (1-16:0, 2-18:1, 3-16:0, 4-18:1) [mitochondrial membrane] SLIME rxn | cardiolipin (1-16:0, 2-18:1, 3-16:0, 4-18:1) → 1.40796 cardiolipin backbone + 0.512858 C16:0 chain + 0.564934 C18:1 chain | cytoplasm | - | - | -
cardiolipin (1-16:0, 2-18:1, 3-16:1, 4-18:1) [mitochondrial membrane] SLIME rxn | cardiolipin (1-16:0, 2-18:1, 3-16:1, 4-18:1) → 1.40393 cardiolipin backbone + 0.256429 C16:0 chain + 0.254413 C16:1 chain + 0.564934 C18:1 chain | cytoplasm | - | - | -
cardiolipin (1-16:1, 2-18:1, 3-16:0, 4-16:1) [mitochondrial membrane] SLIME rxn | cardiolipin (1-16:1, 2-18:1, 3-16:0, 4-16:1) → 1.37789 cardiolipin backbone + 0.256429 C16:0 chain + 0.508826 C16:1 chain + 0.282467 C18:1 chain | cytoplasm | - | - | -
cardiolipin (1-16:1, 2-18:1, 3-16:1, 4-16:1) [mitochondrial membrane] SLIME rxn | cardiolipin (1-16:1, 2-18:1, 3-16:1, 4-16:1) → 1.37386 cardiolipin backbone + 0.763239 C16:1 chain + 0.282467 C18:1 chain | cytoplasm | - | - | -
cardiolipin (1-16:1, 2-18:1, 3-18:0, 4-16:1) [mitochondrial membrane] SLIME rxn | cardiolipin (1-16:1, 2-18:1, 3-18:0, 4-16:1) → 1.40594 cardiolipin backbone + 0.508826 C16:1 chain + 0.284483 C18:0 chain + 0.282467 C18:1 chain | cytoplasm | - | - | -
cardiolipin (1-16:1, 2-18:1, 3-18:1, 4-16:1) [mitochondrial membrane] SLIME rxn | cardiolipin (1-16:1, 2-18:1, 3-18:1, 4-16:1) → 1.40191 cardiolipin backbone + 0.508826 C16:1 chain + 0.564934 C18:1 chain | cytoplasm | - | - | -
cardiolipin (1-16:1, 2-18:1, 3-16:0, 4-18:1) [mitochondrial membrane] SLIME rxn | cardiolipin (1-16:1, 2-18:1, 3-16:0, 4-18:1) → 1.40594 cardiolipin backbone + 0.256429 C16:0 chain + 0.254413 C16:1 chain + 0.564934 C18:1 chain | cytoplasm | - | - | -
cardiolipin (1-16:1, 2-18:1, 3-16:1, 4-18:1) [mitochondrial membrane] SLIME rxn | cardiolipin (1-16:1, 2-18:1, 3-16:1, 4-18:1) → 1.40191 cardiolipin backbone + 0.508826 C16:1 chain + 0.564934 C18:1 chain | cytoplasm | - | - | -
cardiolipin (1-18:1, 2-18:1, 3-16:0, 4-16:1) [mitochondrial membrane] SLIME rxn | cardiolipin (1-18:1, 2-18:1, 3-16:0, 4-16:1) → 1.40594 cardiolipin backbone + 0.256429 C16:0 chain + 0.254413 C16:1 chain + 0.564934 C18:1 chain | cytoplasm | - | - | -
cardiolipin (1-18:1, 2-18:1, 3-16:1, 4-16:1) [mitochondrial membrane] SLIME rxn | cardiolipin (1-18:1, 2-18:1, 3-16:1, 4-16:1) → 1.40191 cardiolipin backbone + 0.508826 C16:1 chain + 0.564934 C18:1 chain | cytoplasm | - | - | -
cardiolipin (1-18:1, 2-18:1, 3-18:0, 4-16:1) [mitochondrial membrane] SLIME rxn | cardiolipin (1-18:1, 2-18:1, 3-18:0, 4-16:1) → 1.434 cardiolipin backbone + 0.254413 C16:1 chain + 0.284483 C18:0 chain + 0.564934 C18:1 chain | cytoplasm | - | - | -
cardiolipin (1-18:1, 2-18:1, 3-18:1, 4-16:1) [mitochondrial membrane] SLIME rxn | cardiolipin (1-18:1, 2-18:1, 3-18:1, 4-16:1) → 1.42997 cardiolipin backbone + 0.254413 C16:1 chain + 0.8474 C18:1 chain | cytoplasm | - | - | -
cardiolipin (1-18:1, 2-18:1, 3-16:0, 4-18:1) [mitochondrial membrane] SLIME rxn | cardiolipin (1-18:1, 2-18:1, 3-16:0, 4-18:1) → 1.434 cardiolipin backbone + 0.256429 C16:0 chain + 0.8474 C18:1 chain | cytoplasm | - | - | -
cardiolipin (1-18:1, 2-18:1, 3-16:1, 4-18:1) [mitochondrial membrane] SLIME rxn | cardiolipin (1-18:1, 2-18:1, 3-16:1, 4-18:1) → 1.42997 cardiolipin backbone + 0.254413 C16:1 chain + 0.8474 C18:1 chain | cytoplasm | - | - | -
cardiolipin (1-16:0, 2-16:1, 3-18:1, 4-18:1) [mitochondrial membrane] SLIME rxn | cardiolipin (1-16:0, 2-16:1, 3-18:1, 4-18:1) → 1.40393 cardiolipin backbone + 0.256429 C16:0 chain + 0.254413 C16:1 chain + 0.564934 C18:1 chain | cytoplasm | - | - | -
cardiolipin (1-16:1, 2-16:1, 3-18:1, 4-18:1) [mitochondrial membrane] SLIME rxn | cardiolipin (1-16:1, 2-16:1, 3-18:1, 4-18:1) → 1.40191 cardiolipin backbone + 0.508826 C16:1 chain + 0.564934 C18:1 chain | cytoplasm | - | - | -
cardiolipin (1-18:0, 2-16:1, 3-18:1, 4-18:1) [mitochondrial membrane] SLIME rxn | cardiolipin (1-18:0, 2-16:1, 3-18:1, 4-18:1) → 1.43198 cardiolipin backbone + 0.254413 C16:1 chain + 0.284483 C18:0 chain + 0.564934 C18:1 chain | cytoplasm | - | - | -
cardiolipin (1-18:1, 2-16:1, 3-18:1, 4-18:1) [mitochondrial membrane] SLIME rxn | cardiolipin (1-18:1, 2-16:1, 3-18:1, 4-18:1) → 1.42997 cardiolipin backbone + 0.254413 C16:1 chain + 0.8474 C18:1 chain | cytoplasm | - | - | -
cardiolipin (1-16:0, 2-18:1, 3-18:1, 4-18:1) [mitochondrial membrane] SLIME rxn | cardiolipin (1-16:0, 2-18:1, 3-18:1, 4-18:1) → 1.43198 cardiolipin backbone + 0.256429 C16:0 chain + 0.8474 C18:1 chain | cytoplasm | - | - | -
cardiolipin (1-16:1, 2-18:1, 3-18:1, 4-18:1) [mitochondrial membrane] SLIME rxn | cardiolipin (1-16:1, 2-18:1, 3-18:1, 4-18:1) → 1.42997 cardiolipin backbone + 0.254413 C16:1 chain + 0.8474 C18:1 chain | cytoplasm | - | - | -

Subsystem: SLIME reaction